SRR9206218.asm1 (Gibbons-Lab/2021_microbiome_course_data): Galactose metabolism
Organism: an organism or community that the file does not name
4 reactions and 3 genes.
The model file names no subsystems; reactions are grouped by the subsystem or pathway that their identifiers have in BiGG, VMH, KEGG or MetaCyc, so a group may be only a fragment of its pathway.

1. CT6PT
   CTP + D-Tagatose 6-phosphate => CDP + H+ + D-Tagatose 1,6-biphosphate  (cytosol)
   Genes: k141_1309_33

2. Aldose 1-epimerase (galactose), EC 5.1.3.3
   Beta D-Galactose => D-Galactose  (cytosol)
   Genes: k141_685_31

3. Raffinose galactohydrolase, EC 3.2.1.22
   H2O + Raffinose => D-Galactose + Sucrose  (cytosol)
   Genes: k141_1042_115

4. UT6PT
   D-Tagatose 6-phosphate + UTP => H+ + D-Tagatose 1,6-biphosphate + UDP  (cytosol)
   Genes: k141_1309_33

Genes: k141_1309_33, k141_685_31, k141_1042_115